Lreu_I5007 (Lactobacillus_reuteri_MM41A_GEM): Citric Acid Cycle
Organism: Limosilactobacillus reuteri
9 reactions and 23 genes.
The model file names no subsystems; reactions are grouped by the subsystem or pathway that their identifiers have in BiGG, VMH, KEGG or MetaCyc, so a group may be only a fragment of its pathway.

reaction | equation | compartment | EC | gene rule | PMID
CITL: Citrate lyase | Citrate => Acetate + Oxaloacetate | cytosol | 4.1.3.6 | (b0614_missing and LRI_RS02115 and b0617_missing and LRI_RS02110) or (LRI_RS02120 and LRI_RS02100 and LRI_RS02105 and LRI_RS02110 and LRI_RS02115 and lp_1114_missing) | -
MDH: malate dehydrogenase | L-Malate + NAD+ <=> H+ + NADH + Oxaloacetate | cytosol | 1.1.1.299, 1.1.1.37 | LRI_RS02825 | -
ICDHyr: isocitrate dehydrogenase (NADP) | Isocitrate + NADP+ <=> 2-Oxoglutarate + CO2 + NADPH | cytosol | 1.1.1.42 | LRI_RS06445 | -
AKGDH: 2-Oxogluterate dehydrogenase | 2-Oxoglutarate + CoA + NAD+ => CO2 + NADH + Succinyl-CoA | cytosol | 1.2.1.52, 1.2.4.2, 1.8.1.4, 2.3.1.61 | LRI_RS06285 and b0727_missing and b0726_missing | -
FRD: fumarate reductase | Fumarate + Menaquinol 7 => Menaquinone 7 + Succinate | cytosol | 1.3.5.1 | LRI_RS02075 and LRI_RS00470 and LRI_RS08875 and LRI_RS00475 | -
SUCD1: Succinate dehydrogenase | FAD + Succinate <=> FADH2 + Fumarate | cytosol | 1.3.5.1 | LRI_RS00475 | -
FRD2: Fumarate reductase | Fumarate + Menaquinol 8 => Menaquinone 8 + Succinate | cytosol | - | b4153_missing and b4152_missing and b4151_missing and LRI_RS02075 | -
FRD3: Fumarate reductase | 2-Demethylmenaquinol 8 + Fumarate => 2-Demethylmenaquinone 8 + Succinate | cytosol | 1.3.99.1 | b4153_missing and b4152_missing and b4151_missing and LRI_RS02075 | -
FUM: Fumarase | Fumarate + H2O <=> L-Malate | cytosol | 4.2.1.2 | b4122_missing or b1612_missing or LRI_RS02070 | -